One subsystem of 279808.8 (emmamglass/PATHGENN), a genome-scale metabolic model of Staphylococcus haemolyticus JCSC1435: 8 reactions and 3 genes.
The model file names no subsystems; reactions are grouped by the subsystem or pathway that their identifiers have in BiGG, VMH, KEGG or MetaCyc, so a group may be only a fragment of its pathway.
Identifiers like sha:SH0510 are KEGG genes, often of other species, which seem to stand in for this genome's matching genes.

reaction | equation | compartment | EC | gene rule | PMID
Acetyl-Coa C-Acyltransferase, Putative / 3-Ketoacyl-Coa Thiolase, Putative | Butyryl-CoA + Acetyl-CoA ⇌ 3-Oxohexanoyl-CoA + CoA | cytosol | 2.3.1.16, 2.3.1.9 | sha:SH0510 or sha:SH2417 | -
Enoyl-Coa Hydratase (C8:0) | (S)-Hydroxyoctanoyl-CoA ⇌ (2E)-Octenoyl-CoA + H2O | cytosol | 4.2.1.17, 4.2.1.74 | dex:HWD60_13890 | -
Enoyl-Coa Hydratase (C6:0) | (S)-Hydroxyhexanoyl-CoA ⇌ (2E)-Hexenoyl-CoA + H2O | cytosol | 4.2.1.-, 4.2.1.17, 4.2.1.74 | dex:HWD60_13890 | -
Enoyl-Coa Hydratase (C14:0) | (S)-3-Hydroxytetradecanoyl-CoA ⇌ (2E)-Tetradecenoyl-CoA + H2O | cytosol | 4.2.1.17, 4.2.1.74 | dex:HWD60_13890 | -
Enoyl-Coa Hydratase (C12:0) | (S)-3-Hydroxydodecanoyl-CoA ⇌ (2E)-Dodecenoyl-CoA + H2O | cytosol | 4.2.1.17, 4.2.1.74 | dex:HWD60_13890 | -
Enoyl-Coa Hydratase (C10:0) | (S)-Hydroxydecanoyl-CoA ⇌ (2E)-Decenoyl-CoA + H2O | cytosol | 4.2.1.17, 4.2.1.74 | dex:HWD60_13890 | -
(3S)-3-Hydroxyacyl-CoA hydro-lyase | (S)-3-Hydroxyacyl-CoA ⇌ trans-2-Enoyl-CoA + H2O | cytosol | 4.2.1.-, 4.2.1.134, 4.2.1.17 | dex:HWD60_13890 | -
Enoyl-Coa Hydratase (C16:0) | (S)-3-Hydroxyhexadecanoyl-CoA ⇌ (2E)-Hexadecenoyl-CoA + H2O | cytosol | 4.2.1.17, 4.2.1.74 | dex:HWD60_13890 | -

Subsystem: Fatty acid elongation